Path2Models BMID000000141706: Phenylalanine, tyrosine and tryptophan biosynthesis
Organism: Midichloria mitochondrii (strain IricVA)
13 reactions and 4 genes.
The model assigns no subsystems; reactions are grouped by the KEGG pathway of their KEGG reaction, so a group may be only a fragment of its pathway. Arrows are two-way because the pipeline did not curate directions.

reaction | equation | compartment | EC | gene rule | PMID
L-tyrosine:2-oxoglutarate aminotransferase | 2-oxoglutarate + L-tyrosine zwitterion ⇌ 3-(4-hydroxyphenyl)pyruvate + L-glutamate | intracellular | 2.6.1.1, 2.6.1.5, 2.6.1.57, 2.6.1.9 | midi_00871 | -
L-Tyrosine:oxygen oxidoreductase (deaminating) | H(+) + H2O + dioxygen + L-tyrosine zwitterion ⇌ H(+) + NH4(+) + 3-(4-hydroxyphenyl)pyruvate + hydrogen peroxide | intracellular | 1.4.3.2 | midi_00871 | -
L-tyrosine:pyruvate aminotransferase | pyruvate + L-tyrosine zwitterion ⇌ 3-(4-hydroxyphenyl)pyruvate + L-alanine zwitterion | intracellular | 2.6.1.58 | midi_00871 | -
L-phenylalanine:pyruvate aminotransferase | pyruvate + L-phenylalanine ⇌ keto-phenylpyruvate + L-alanine zwitterion | intracellular | 2.6.1.58 | midi_00871 | -
L-Phenylalanine:2-oxoglutarate aminotransferase | 2-oxoglutarate + L-phenylalanine ⇌ keto-phenylpyruvate + L-glutamate | intracellular | 2.6.1.1, 2.6.1.24, 2.6.1.42, 2.6.1.5, 2.6.1.57, 2.6.1.58, 2.6.1.60, 2.6.1.7, 2.6.1.9 | midi_00871 or MetaCyc_GI3H_870_MONOMER | -
Chorismate pyruvate-lyase (amino-accepting) | H(+) + anthranilate + pyruvate + L-glutamate ⇌ chorismate(2-) + L-glutamine zwitterion | intracellular | 4.1.3.27 | - | -
L-phenylalanine:NAD+ oxidoreductase (deaminating) | H2O + NAD(+) + L-phenylalanine ⇌ H(+) + NADH(2-) + NH4(+) + keto-phenylpyruvate | intracellular | 1.4.1.20, 1.4.1.9 | midi_00871 | -
L-Phenylalanine:oxygen oxidoreductase (deaminating) | H2O + dioxygen + L-phenylalanine ⇌ NH4(+) + keto-phenylpyruvate + hydrogen peroxide | intracellular | 1.4.3.2 | midi_00871 | -
L-serine hydro-lyase (adding indole; L-tryptophan-forming) | H2O + L-tryptophan zwitterion ⇌ indole + L-serine | intracellular | 4.2.1.122, 4.2.1.20 | - | -
(1S,2R)-1-C-(indol-3-yl)glycerol 3-phosphate D-glyceraldehyde-3-phosphate-lyase | indole + D-glyceraldehyde 3-phosphate ⇌ (1S,2R)-1-C-(indol-3-yl)glycerol 3-phosphate(2-) | intracellular | 4.1.2.8, 4.2.1.20 | - | -
1-(2-Carboxyphenylamino)-1-deoxy-D-ribulose-5-phosphate carboxy-lyase(cyclizing) | H(+) + 1-(2-carboxylatophenylamino)-1-deoxy-D-ribulose 5-phosphate(3-) ⇌ CO(2) + H2O + (1S,2R)-1-C-(indol-3-yl)glycerol 3-phosphate(2-) | intracellular | 4.1.1.48 | - | -
N-(5-Phospho-D-ribosyl)anthranilate:pyrophosphate phosphoribosyl-transferase | anthranilate + 5-phosphoribosyl diphosphate ⇌ diphosphate(3-) + N-(5-phosphonato-beta-D-ribosyl)anthranilate | intracellular | 2.4.2.18 | - | -
N-(5-Phospho-beta-D-ribosyl)anthranilate ketol-isomerase | N-(5-phosphonato-beta-D-ribosyl)anthranilate ⇌ 1-(2-carboxylatophenylamino)-1-deoxy-D-ribulose 5-phosphate(3-) | intracellular | 5.3.1.24 | midi_01163 or MetaCyc_GI3H_1162_MONOMER | -